AGORA2 Helicobacter pylori Hp H 43: Galactose metabolism
Organism: Helicobacter pylori Hp H 43
4 reactions and 9 genes.
Reactions are grouped by the subsystem they have in other AGORA2 strains.

1. 2-dehydro-3-deoxy-6-phosphogalactonate aldolase (DDPGALA), EC 4.1.2.21
   2-Dehydro-3-deoxy-D-galactonate 6-phosphate <=> Glyceraldehyde 3-phosphate + Pyruvate  (cytoplasm)
   Genes: WP_000850873.1 or AYS17_RS04085 or AYS17_RS07080 or WP_000688901.1

2. UTP-Glucose-1-Phosphate Uridylyltransferase (GALU), EC 2.7.7.9
   D-Glucose 1-phosphate + H+ + UTP <=> Diphosphate + UDPglucose  (cytoplasm)
   Genes: WP_000591491.1 or AYS17_RS03295

3. UDPglucose 4-Epimerase (UDPG4E), EC 5.1.3.2
   UDPglucose <=> UDP-D-galactose(2-)  (cytoplasm)
   Genes: WP_001186070.1 or AYS17_RS02065

4. 1,4-Lactone hydroxyacylhydrolase (LHAH)
   1,4-Lactone + H2O <=> 4-Hydroxyacid + H+  (cytoplasm)
   Genes: WP_000173954.1